One subsystem of ecModel_batch (SysBioChalmers/EnzymeConstrained_humanModels), a genome-scale metabolic model of Homo sapiens: 57 reactions and 16 genes.

reaction | equation | compartment | EC | gene rule | PMID
(No1) | apo-[ACP] [cytosol] + CoA [cytosol] + 9.9206e-05 prot_Q9NRN7 [extracellular] -> [ACP] [cytosol] + PAP [cytosol] | several | - | AASDHPPT | -
(arm) | ATP + pantetheine -> pmet_HMR_4715 | mitochondria | - | PANK3 or PANK2 or PANK1 or PANK4 or ENSG00000273494 | -
(No1) | 0.00013103 prot_Q9H999 [extracellular] + pmet_HMR_4715 [mitochondria] -> ADP [mitochondria] + H+ [mitochondria] + phosphopantetheine [mitochondria] | several | - | PANK3 | -
(No1) | ATP [mitochondria] + H+ [mitochondria] + phosphopantetheine [mitochondria] + 6.109e-05 prot_Q13057 [extracellular] -> dephospho-CoA [mitochondria] + PPi [mitochondria] | several | - | COASY | -
(No1) | ATP [mitochondria] + dephospho-CoA [mitochondria] + 6.109e-05 prot_Q13057 [extracellular] -> ADP [mitochondria] + CoA [mitochondria] + H+ [mitochondria] | several | - | COASY | -
(No2) | 0.00013103 prot_Q9BZ23 [extracellular] + pmet_HMR_4715 [mitochondria] -> ADP [mitochondria] + H+ [mitochondria] + phosphopantetheine [mitochondria] | several | - | PANK2 | -
(No3) | 0.00013103 prot_Q8TE04 [extracellular] + pmet_HMR_4715 [mitochondria] -> ADP [mitochondria] + H+ [mitochondria] + phosphopantetheine [mitochondria] | several | - | PANK1 | -
(No4) | 0.00013103 prot_Q9NVE7 [extracellular] + pmet_HMR_4715 [mitochondria] -> ADP [mitochondria] + H+ [mitochondria] + phosphopantetheine [mitochondria] | several | - | PANK4 | -
(No1) | CoA [lysosome] + H2O [lysosome] + 1.1574e-06 prot_P11117 [extracellular] -> dephospho-CoA [lysosome] + Pi [lysosome] | several | - | ACP2 | -
(No1) | ATP [cytosol] + dephospho-CoA [cytosol] + 6.109e-05 prot_Q13057 [extracellular] -> ADP [cytosol] + CoA [cytosol] + H+ [cytosol] | several | - | COASY | -
(arm) | ATP + pantetheine -> pmet_HMR_4714 | cytosol | - | PANK3 or PANK2 or PANK1 or PANK4 or ENSG00000273494 | -
(No1) | pmet_HMR_4714 [cytosol] + 0.00013103 prot_Q9H999 [extracellular] -> ADP [cytosol] + H+ [cytosol] + phosphopantetheine [cytosol] | several | - | PANK3 | -
(No1) | ATP [cytosol] + H+ [cytosol] + phosphopantetheine [cytosol] + 6.109e-05 prot_Q13057 [extracellular] -> dephospho-CoA [cytosol] + PPi [cytosol] | several | - | COASY | -
(arm) | dephospho-CoA + H2O -> pmet_HMR_4732 | cytosol | - | ENPP3 or ENPP1 | -
(No1) | 4.2735e-07 prot_O14638 [extracellular] + pmet_HMR_4732 [cytosol] -> AMP [cytosol] + 2 H+ [cytosol] + phosphopantetheine [cytosol] | several | - | ENPP3 | -
(No2) | 4.2735e-07 prot_P22413 [extracellular] + pmet_HMR_4732 [cytosol] -> AMP [cytosol] + 2 H+ [cytosol] + phosphopantetheine [cytosol] | several | - | ENPP1 | -
(reversible) (No1) | dephospho-CoA [cytosol] + PPi [cytosol] + 5.7238e-05 prot_Q13057 [extracellular] -> ATP [cytosol] + H+ [cytosol] + phosphopantetheine [cytosol] | several | - | COASY | -
(No2) | pmet_HMR_4714 [cytosol] + 0.00013103 prot_Q9BZ23 [extracellular] -> ADP [cytosol] + H+ [cytosol] + phosphopantetheine [cytosol] | several | - | PANK2 | -
(No3) | pmet_HMR_4714 [cytosol] + 0.00013103 prot_Q8TE04 [extracellular] -> ADP [cytosol] + H+ [cytosol] + phosphopantetheine [cytosol] | several | - | PANK1 | -
(No4) | pmet_HMR_4714 [cytosol] + 0.00013103 prot_Q9NVE7 [extracellular] -> ADP [cytosol] + H+ [cytosol] + phosphopantetheine [cytosol] | several | - | PANK4 | -
(arm) | H+ + N-pantothenoylcysteine -> pmet_HMR_4716 | cytosol | - | GCDH or SYCE2 | -
(No1) | 2.1044e-05 prot_Q92947 [extracellular] + pmet_HMR_4716 [cytosol] -> CO2 [cytosol] + pantetheine [cytosol] | several | - | GCDH | -
(arm) | H2O + pantetheine -> pmet_HMR_4717 | cytosol | - | VNN1 or VNN2 | -
(No1) | pmet_HMR_4717 [cytosol] + 1.6534e-05 prot_O95497 [extracellular] -> cysteamine [cytosol] + pantothenate [cytosol] | several | - | VNN1 | -
(reversible) (arm) | cysteamine + pantothenate -> pmet_HMR_4717_REV | cytosol | - | VNN1 or VNN2 | -
(reversible) (No1) | 1.6534e-05 prot_O95497 [extracellular] + pmet_HMR_4717_REV [cytosol] -> H2O [cytosol] + pantetheine [cytosol] | several | - | VNN1 | -
(reversible) (No2) | 1.6534e-05 prot_O95498 [extracellular] + pmet_HMR_4717_REV [cytosol] -> H2O [cytosol] + pantetheine [cytosol] | several | - | VNN2 | -
(arm) | ATP + pantothenate -> pmet_HMR_4718 | cytosol | - | PANK3 or PANK2 or PANK1 or PANK4 or ENSG00000273494 | -
(No1) | 0.00013103 prot_Q9H999 [extracellular] + pmet_HMR_4718 [cytosol] -> ADP [cytosol] + D-4-phosphopantothenate [cytosol] + H+ [cytosol] | several | - | PANK3 | -
(No1) | CTP [cytosol] + cysteine [cytosol] + D-4-phosphopantothenate [cytosol] + 0.00052411 prot_Q9HAB8 [extracellular] -> (R)-4-phosphopantothenoyl-cysteine [cytosol] + CMP [cytosol] + H+ [cytosol] + PPi [cytosol] | several | - | PPCS | -
(No1) | (R)-4-phosphopantothenoyl-cysteine [cytosol] + H+ [cytosol] + 9.5785e-05 prot_Q96CD2 [extracellular] -> CO2 [cytosol] + phosphopantetheine [cytosol] | several | - | PPCDC | -
(arm) | (R)-4-phosphopantothenoyl-cysteine + ADP + H+ -> pmet_HMR_4730 | cytosol | - | PANK3 or PANK2 or PANK1 or PANK4 or ENSG00000273494 | -
(No1) | 1.0927 prot_Q9H999 [extracellular] + pmet_HMR_4730 [cytosol] -> ATP [cytosol] + N-pantothenoylcysteine [cytosol] | several | - | PANK3 | -
(reversible) (arm) | ATP + N-pantothenoylcysteine -> pmet_HMR_4730_REV | cytosol | - | PANK3 or PANK2 or PANK1 or PANK4 or ENSG00000273494 | -
(reversible) (No1) | 0.00013103 prot_Q9H999 [extracellular] + pmet_HMR_4730_REV [cytosol] -> (R)-4-phosphopantothenoyl-cysteine [cytosol] + ADP [cytosol] + H+ [cytosol] | several | - | PANK3 | -
(reversible) (No2) | 0.00013103 prot_Q9BZ23 [extracellular] + pmet_HMR_4730_REV [cytosol] -> (R)-4-phosphopantothenoyl-cysteine [cytosol] + ADP [cytosol] + H+ [cytosol] | several | - | PANK2 | -
(reversible) (No3) | 0.00013103 prot_Q8TE04 [extracellular] + pmet_HMR_4730_REV [cytosol] -> (R)-4-phosphopantothenoyl-cysteine [cytosol] + ADP [cytosol] + H+ [cytosol] | several | - | PANK1 | -
(reversible) (No4) | 0.00013103 prot_Q9NVE7 [extracellular] + pmet_HMR_4730_REV [cytosol] -> (R)-4-phosphopantothenoyl-cysteine [cytosol] + ADP [cytosol] + H+ [cytosol] | several | - | PANK4 | -
(No2) | 1.0927 prot_Q9BZ23 [extracellular] + pmet_HMR_4730 [cytosol] -> ATP [cytosol] + N-pantothenoylcysteine [cytosol] | several | - | PANK2 | -
(No3) | 1.0927 prot_Q8TE04 [extracellular] + pmet_HMR_4730 [cytosol] -> ATP [cytosol] + N-pantothenoylcysteine [cytosol] | several | - | PANK1 | -
(No4) | 1.0927 prot_Q9NVE7 [extracellular] + pmet_HMR_4730 [cytosol] -> ATP [cytosol] + N-pantothenoylcysteine [cytosol] | several | - | PANK4 | -
(No2) | 0.00013103 prot_Q9BZ23 [extracellular] + pmet_HMR_4718 [cytosol] -> ADP [cytosol] + D-4-phosphopantothenate [cytosol] + H+ [cytosol] | several | - | PANK2 | -
(No3) | 0.00013103 prot_Q8TE04 [extracellular] + pmet_HMR_4718 [cytosol] -> ADP [cytosol] + D-4-phosphopantothenate [cytosol] + H+ [cytosol] | several | - | PANK1 | -
(No4) | 0.00013103 prot_Q9NVE7 [extracellular] + pmet_HMR_4718 [cytosol] -> ADP [cytosol] + D-4-phosphopantothenate [cytosol] + H+ [cytosol] | several | - | PANK4 | -
(No2) | pmet_HMR_4717 [cytosol] + 1.6534e-05 prot_O95498 [extracellular] -> cysteamine [cytosol] + pantothenate [cytosol] | several | - | VNN2 | -
(No2) | pmet_HMR_4716 [cytosol] + 2.1044e-05 prot_Q6PIF2 [extracellular] -> CO2 [cytosol] + pantetheine [cytosol] | several | - | SYCE2 | -
(arm) | (R)-4-phosphopantothenoyl-cysteine + ADP + H+ -> pmet_HMR_4731 | mitochondria | - | PANK3 or PANK2 or PANK1 or PANK4 or ENSG00000273494 | -
(No1) | 1.0927 prot_Q9H999 [extracellular] + pmet_HMR_4731 [mitochondria] -> ATP [mitochondria] + N-pantothenoylcysteine [mitochondria] | several | - | PANK3 | -
(reversible) (arm) | ATP + N-pantothenoylcysteine -> pmet_HMR_4731_REV | mitochondria | - | PANK3 or PANK2 or PANK1 or PANK4 or ENSG00000273494 | -
(reversible) (No1) | 0.00013103 prot_Q9H999 [extracellular] + pmet_HMR_4731_REV [mitochondria] -> (R)-4-phosphopantothenoyl-cysteine [mitochondria] + ADP [mitochondria] + H+ [mitochondria] | several | - | PANK3 | -
(No1) | (R)-4-phosphopantothenoyl-cysteine [mitochondria] + H+ [mitochondria] + 9.5785e-05 prot_Q96CD2 [extracellular] -> CO2 [mitochondria] + phosphopantetheine [mitochondria] | several | - | PPCDC | -
(reversible) (No2) | 0.00013103 prot_Q9BZ23 [extracellular] + pmet_HMR_4731_REV [mitochondria] -> (R)-4-phosphopantothenoyl-cysteine [mitochondria] + ADP [mitochondria] + H+ [mitochondria] | several | - | PANK2 | -
(reversible) (No3) | 0.00013103 prot_Q8TE04 [extracellular] + pmet_HMR_4731_REV [mitochondria] -> (R)-4-phosphopantothenoyl-cysteine [mitochondria] + ADP [mitochondria] + H+ [mitochondria] | several | - | PANK1 | -
(reversible) (No4) | 0.00013103 prot_Q9NVE7 [extracellular] + pmet_HMR_4731_REV [mitochondria] -> (R)-4-phosphopantothenoyl-cysteine [mitochondria] + ADP [mitochondria] + H+ [mitochondria] | several | - | PANK4 | -
(No2) | 1.0927 prot_Q9BZ23 [extracellular] + pmet_HMR_4731 [mitochondria] -> ATP [mitochondria] + N-pantothenoylcysteine [mitochondria] | several | - | PANK2 | -
(No3) | 1.0927 prot_Q8TE04 [extracellular] + pmet_HMR_4731 [mitochondria] -> ATP [mitochondria] + N-pantothenoylcysteine [mitochondria] | several | - | PANK1 | -
(No4) | 1.0927 prot_Q9NVE7 [extracellular] + pmet_HMR_4731 [mitochondria] -> ATP [mitochondria] + N-pantothenoylcysteine [mitochondria] | several | - | PANK4 | -

Genes: COASY, AASDHPPT, PANK3, PANK2, PANK1, PANK4, ENSG00000273494, GCDH, SYCE2, VNN1, VNN2, PPCS, PPCDC, ENPP3, ENPP1, ACP2

Subsystem: Pantothenate and CoA biosynthesis